EMBL GEMs Staphylococcus vitulinus F1028: Histidine metabolism
Organism: Staphylococcus vitulinus F1028
14 reactions and 14 genes.
The model file names no subsystems; reactions are grouped by the subsystem or pathway that their identifiers have in BiGG, VMH, KEGG or MetaCyc, so a group may be only a fragment of its pathway.

- ATP + Alpha-D-Ribose 5-phosphate <-> AMP + H+ + 5-Phospho-alpha-D-ribose 1-diphosphate in the cytosol. Phosphoribosylpyrophosphate synthetase (EC 2.7.6.1), encoded by WP_026023196.1.
- ATP + 5-Phospho-alpha-D-ribose 1-diphosphate -> Diphosphate + 1-(5-Phosphoribosyl)-ATP in the cytosol. ATP phosphoribosyltransferase (EC 2.4.2.17), encoded by hisG.
- H2O + 1-(5-Phosphoribosyl)-ATP -> H+ + Diphosphate + 1-(5-Phosphoribosyl)-AMP in the cytosol. Phosphoribosyl-ATP pyrophosphatase (EC 3.6.1.31), encoded by hisIE.
- H2O + 1-(5-Phosphoribosyl)-AMP -> 1-(5-Phosphoribosyl)-5-[(5-phosphoribosylamino)methylideneamino]imidazole-4-carboxamide in the cytosol. Phosphoribosyl-AMP cyclohydrolase (EC 3.5.4.19), encoded by hisIE.
- 1-(5-Phosphoribosyl)-5-[(5-phosphoribosylamino)methylideneamino]imidazole-4-carboxamide <-> 5-[(5-phospho-1-deoxyribulos-1-ylamino)methylideneamino]-1-(5-phosphoribosyl)imidazole-4-carboxamide in the cytosol. 1-(5-phosphoribosyl)-5-[(5-phosphoribosylamino)methylideneamino)imidazole-4-carboxamide isomerase (EC 5.3.1.16), encoded by hisA.
- L-Glutamine + 5-[(5-phospho-1-deoxyribulos-1-ylamino)methylideneamino]-1-(5-phosphoribosyl)imidazole-4-carboxamide -> 5-Amino-1-(5-Phospho-D-ribosyl)imidazole-4-carboxamide + D-erythro-1-(Imidazol-4-yl)glycerol 3-phosphate + L-Glutamate + H+ in the cytosol. Imidazole-glycerol-3-phosphate synthase (EC 4.1.3.-), encoded by WP_016911682.1 and WP_016911684.1.
- D-erythro-1-(Imidazol-4-yl)glycerol 3-phosphate -> H2O + 3-(Imidazol-4-yl)-2-oxopropyl phosphate in the cytosol. Imidazoleglycerol-phosphate dehydratase (EC 4.2.1.19), encoded by WP_016911685.1.
- L-Glutamate + 3-(Imidazol-4-yl)-2-oxopropyl phosphate -> 2-Oxoglutarate + L-Histidinol phosphate in the cytosol. Histidinol-phosphate transaminase (EC 2.6.1.9), encoded by WP_016911772.1.
- H2O + L-Histidinol phosphate -> L-Histidinol + Phosphate in the cytosol. Histidinol-phosphatase (EC 3.1.3.15), no gene assigned.
- H2O + L-Histidinol + 2 NAD+ -> 3 H+ + L-Histidine + 2 NADH in the cytosol. Histidinol dehydrogenase (EC 1.1.1.23), encoded by WP_016911686.1.
- L-Histidine -> Ammonium + Urocanate in the cytosol. Histidase r (EC 4.3.1.3), encoded by WP_016911398.1.
- H2O + Urocanate -> 4-Imidazolone-5-propanoate in the cytosol. Urocanase (EC 4.2.1.49), encoded by WP_016911396.1.
- H2O + 4-Imidazolone-5-propanoate -> H+ + N-Formimidoyl-L-glutamate in the cytosol. Imidazolonepropionase (EC 3.5.2.7), encoded by WP_016911395.1 or WP_016912611.1.
- H+ + H2O + N-Formimidoyl-L-glutamate -> L-Glutamate + Formamide in the cytosol. Formimidoylglutamase (EC 3.5.3.8), encoded by hutG.

Genes: hisG, hutG, WP_016911398.1, WP_016911686.1, WP_016911772.1, WP_016911682.1, WP_016911684.1, WP_016911685.1, WP_016911395.1, WP_016912611.1, hisIE, hisA, WP_026023196.1, WP_016911396.1